combine_halo_meta100_iML1515_gap_fill_with_core_biomass_without_missing_genes (Halo-GEM), a genome-scale metabolic model of an organism that the file does not name: subsystems with one or two reactions (part 3 of 3)

1. NADH:ubiquinone oxidoreductase (H+-transporting);NADH dehydrogenase;NADH-ubiquinone oxidoreductase;proton-translocating NADH-quinone oxidoreductase, EC 7.1.1.2
   NADH + H+ + UQ <-> NAD+ + UQH2  (cytosol)
   Genes: g1995 or g0698
Subsystem: aerobic respiration I (cytochrome c);aerobic respiration III (alternative oxidase pathway);Fe(II) oxidation;NADH to cytochrome bo oxidase electron transfer I;NADH to cytochrome bd oxidase electron transfer I;NAD/NADH phosphorylation and dephosphorylation

1. glycine oxidase/deaminase, EC 1.4.3.19
   glycine + oxygen + H2O -> ammonium + glyoxylate + hydrogen peroxide  (cytosol)
   Genes: g1293
Subsystem: butanol and isobutanol biosynthesis (engineered)

1. hydroxybenzoquinone reductase;2-hydroxy-1,4-benzoquinone reductase, EC 1.6.5.7
   2-hydroxy-1,4-benzoquinone + NADH + 2 H+ -> hydroxyquinol + NAD+  (cytosol)
   Genes: g3847
Subsystem: 4-nitrophenol degradation II;2,4,5-trichlorophenoxyacetate degradation

1. mycothiol-arsenate ligase, EC 2.8.4.2
   arsenate + mycothiol -> mycothiol-arsenate conjugate + H2O  (cytosol)
   Genes: g3276
Subsystem: arsenate detoxification III (mycothiol)

1. pyruvate dehydrogenase
   CoA + NAD+ + pyruvate -> acetyl-CoA + CO2 + NADH  (cytosol)
   Genes: g3360 or g3033 or g1136 or g1137
Subsystem: anaerobic energy metabolism (invertebrates, mitochondrial);photosynthetic 3-hydroxybutanoate biosynthesis (engineered);1-butanol autotrophic biosynthesis (engineered);superpathway of glycolysis, pyruvate dehydrogenase, TCA, and glyoxylate bypass;pyruvate fermentation to acetate V;pyruvate fermentation to acetate II

1. 4-guanidinobutyraldehyde dehydrogenase, EC 1.2.1.54
   4-guanidinobutyraldehyde + NAD+ + H2O -> 4-guanidinobutanoate + NADH + 2 H+  (cytosol)
   Genes: g1480 or g1468
Subsystem: L-arginine degradation IX (arginine:pyruvate transaminase pathway);L-arginine degradation VIII (arginine oxidase pathway)

1. 2-aminomuconic 6-semialdehyde dehydrogenase;2-aminomuconate-semialdehyde dehydrogenase;2-aminomuconate semialdehyde dehydrogenase;2-aminomucoate semialdehyde dehydrogenase;2-aminomuconate 6-semialdehyde dehydrogenase, EC 1.2.1.32
   (2Z,4E)-2-amino-6-oxohexa-2,4-dienoate + NAD+ + H2O -> (2Z,4E)-2-aminomuconate + NADH + H+  (cytosol)
   Genes: g2369
Subsystem: 2-amino-3-carboxymuconate semialdehyde degradation to 2-hydroxypentadienoate;2-aminophenol degradation;2-amino-3-carboxymuconate semialdehyde degradation to glutaryl-CoA;2-nitrobenzoate degradation I

1. alpha-aminoadipic semialdehyde dehydrogenase, EC 1.2.1.31
   (S)-2-amino-6-oxohexanoate + NAD(P)+ + H2O -> L-2-aminoadipate + NADH-P-OR-NOP + 2 H+  (cytosol)
   Genes: g1600
Subsystem: L-lysine degradation XI (mammalian)

1. NAD-dependent formate dehydrogenase;NAD+-dependent formate dehydrogenase, EC 1.17.1.9
   formate + NAD+ <-> CO2 + NADH  (cytosol)
   Genes: g2352 or g2354
Subsystem: oxalate degradation VI;oxalate degradation III;formate oxidation to CO2;purine nucleobases degradation II (anaerobic);purine nucleobases degradation I (anaerobic)

1. glyceraldehyde-3-phosphate dehydrogenase, EC 1.2.1.13
   3-phospho-D-glyceroyl-phosphate + NADPH + H+ -> D-glyceraldehyde 3-phosphate + NADP+ + phosphate  (cytosol)
   Genes: g3579
Subsystem: Calvin-Benson-Bassham cycle

1. cob(II)alamin reductase
   2 CPD-20904 + Reduced-Flavoproteins -> 2 CPD-20905 + Oxidized-Flavoproteins + 2 H+  (cytosol)
   Genes: g0051
Subsystem: adenosylcobalamin salvage from cobalamin;cobalamin salvage (eukaryotic)

1. ethanol dehydrogenase;alcohol dehydrogenase, EC 1.1.5.5
   acetaldehyde + UQH2 -> ethanol + UQ  (cytosol)
   Genes: g1556
Subsystem: long chain fatty acid ester synthesis (engineered)

1. icotinate-nucleotide--benzimidazole phosphoribosyltransferase, EC 2.4.2.21
   5-methylbenzimidazole + beta-nicotinate D-ribonucleotide -> 5-methylbenzimidazole ribotide phosphate + nicotinate + H+  (cytosol)
   Genes: g3435
Subsystem: 5-methylbenzimidazolyl adenosylcobamide biosynthesis from adenosylcobinamide-GDP

1. decaprenyl diphosphate phosphatase
   mono-trans,octa-cis-decaprenyl diphosphate + H2O -> trans,octacis-decaprenyl phosphate + H+ + phosphate  (cytosol)
   Genes: g1883
Subsystem: mono-trans, poly-cis decaprenyl phosphate biosynthesis

1. acyl-CoA oxidase;acyl coA oxidase;fatty acyl-CoA oxidase;fatty-acyl coenzyme A oxidase;acyl-coenzyme A oxidase;branched chain fatty acyl-CoA oxidase, EC 1.3.3.6
   oxygen + Saturated-Fatty-Acyl-CoA -> hydrogen peroxide + trans-2,3-dehydroacyl-CoA  (cytosol)
   Genes: g2671
Subsystem: methyl ketone biosynthesis (engineered);fatty acid beta-oxidation (peroxisome, yeast);fatty acid beta-oxidation VI (peroxisome);fatty acid beta-oxidation II (peroxisome)

1. pre-bisucaberin synthetase
   ATP + 2 N-hydroxy-N-succinylcadaverine -> AMP + pre-bisucaberin + diphosphate + H+  (cytosol)
   Genes: g1673
2. pre-bisucaberin cyclase
   ATP + pre-bisucaberin -> AMP + bisucaberin + diphosphate + H+  (cytosol)
   Genes: g1673
Subsystem: bisucaberin biosynthesis

1. 3-hydroxyanthranilate 3,4-dioxygenase, EC 1.13.11.6
   3-hydroxyanthranilate + oxygen -> 2-amino-3-carboxymuconate-6-semialdehyde + H+  (cytosol)
   Genes: g2375
Subsystem: L-tryptophan degradation to 2-amino-3-carboxymuconate semialdehyde;2-nitrobenzoate degradation I;L-tryptophan degradation XII (Geobacillus);L-tryptophan degradation XI (mammalian, via kynurenine)

1. putrescine N-hydroxylase
   NADPH + oxygen + putrescine -> N-hydroxyputrescine + NADP+ + H2O  (cytosol)
   Genes: g1671
Subsystem: alcaligin biosynthesis;putrebactin biosynthesis

1. beta-tabtoxin peptidase
   beta-tabtoxin + H2O -> tabtoxinine-beta-lactam + L-threonine  (cytosol)
   Genes: g1611
Subsystem: tabtoxinine-beta-lactam biosynthesis

1. UDP-N-acetyl-alpha-D-muramoyl-L-alanyl-L-glutamate epimerase
   ATP + UDP-N-acetyl-alpha-D-muramoyl-L-alanyl-L-glutamate + H2O -> AMP + diphosphate + H+ + UDP-N-acetyl-alpha-D-muramoyl-L-alanyl-D-glutamate  (cytosol)
   Genes: g2397
Subsystem: UDP-N-acetylmuramoyl-pentapeptide biosynthesis III (meso-diaminopimelate containing)

1. hydroxycadaverine acyl transferase;hydroxycadaverine succinyl-transferase
   N-hydroxycadaverine + succinyl-CoA -> CoA + N-hydroxy-N-succinylcadaverine  (cytosol)
   Genes: g1673
Subsystem: bisucaberin biosynthesis;desferrioxamine E biosynthesis;desferrioxamine B biosynthesis

1. 2-(hydroxymethyl)glutarate dehydrogenase, EC 1.1.1.291
   (S)-2-formylglutarate + NADH + H+ -> (S)-2-hydroxymethylglutarate + NAD+  (cytosol)
   Genes: g3025
2. 3-methylitaconate Delta-isomerase, EC 5.3.3.6
   (R)-3-methylitaconate -> dimethylmaleate  (cytosol)
   Genes: g3231
Subsystem: nicotinate degradation III

1. dihydroorotate dehydrogenase, EC 1.3.5.2
   (S)-dihydroorotate + ETR-Quinones -> ETR-Quinols + orotate  (cytosol)
   Genes: g3093
Subsystem: UMP biosynthesis I

1. 2-methylacetoacetyl-coenzyme A reductase;3-hydroxy-2-methylbutyryl-CoA dehydrogenase, EC 1.1.1.178
   (2S,3S)-3-hydroxy-2-methylbutanoyl-CoA + NAD+ <-> 2-methylacetoacetyl-CoA + NADH + H+  (cytosol)
   Genes: g3283
Subsystem: fermentation to 2-methylbutanoate;L-isoleucine degradation I

1. glutathione-specific gamma-glutamylcyclotransferase, EC 4.3.2.7
   glutathione -> 5-oxo-L-proline + L-cysteinylglycine  (cytosol)
   Genes: g1486
Subsystem: 5-oxo-L-proline metabolism

1. UDP-N-acetyl-alpha-D-glucosamine 6-dehydrogenase;UDP-N-acetylglucosamine 6-dehydrogenase, EC 1.1.1.136
   2 NAD+ + UDP-N-acetyl-alpha-D-glucosamine + H2O -> 2 NADH + 3 H+ + UDP-N-acetyl-alpha-D-glucosaminouronate  (cytosol)
   Genes: g0567
Subsystem: UDP-N-acetyl-alpha-D-galactosaminuronate biosynthesis;UDP-2,3-diacetamido-2,3-dideoxy-alpha-D-mannuronate biosynthesis

1. fumarate reductase, EC 1.3.5.4
   fumarate + MQH2 <-> Menaquinones + succinate  (cytosol)
   Genes: g0137 or g0136
Subsystem: glycerol-3-phosphate to fumarate electron transfer;hydrogen to fumarate electron transfer;reductive TCA cycle II;incomplete reductive TCA cycle;reductive TCA cycle I;mixed acid fermentation;NADH to fumarate electron transfer;TCA cycle VIII (helicobacter);pyruvate fermentation to propanoate I

1. nitrate reductase;menaquinol:nitrate oxidoreductase, EC 1.7.5.1
   MQH2 + nitrate -> Menaquinones + nitrite + H2O  (cytosol)
   Genes: g0145 or g0148
Subsystem: nitrate reduction IX (dissimilatory);nitrate reduction VIII (dissimilatory);nitrate reduction III (dissimilatory)

1. glycerol-3-phosphate dehydrogenase, EC 1.1.5.3
   ETR-Quinones + sn-glycerol 3-phosphate -> glycerone phosphate + ETR-Quinols  (cytosol)
   Genes: g0172
Subsystem: glycerophosphodiester degradation;glycerol degradation I;glycerol-3-phosphate shuttle

1. NADH:menaquinone oxidoreductase (H+-transporting)
   Menaquinones + NADH + H+ -> MQH2 + NAD+  (cytosol)
   Genes: g0698
Subsystem: NADH to hydrogen peroxide electron transfer;NADH to trimethylamine N-oxide electron transfer;NADH to dimethyl sulfoxide electron transfer;nitrate reduction VIII (dissimilatory);NADH to fumarate electron transfer

1. S-sulfo-L-cysteine synthase;S-sulfocysteine synthase, EC 2.5.1.144
   O-acetyl-L-serine + thiosulfate <-> acetate + H+ + S-sulfo-L-cysteine  (cytosol)
   Genes: g0274
2. S-sulfo-L-cysteine reductase
   Red-Glutaredoxins + S-sulfo-L-cysteine -> L-cysteine + Ox-Glutaredoxins + H+ + sulfite  (cytosol)
   Genes: g3923
Subsystem: L-cysteine biosynthesis VII (from S-sulfo-L-cysteine)

1. D-alanine:quinone oxidoreductase (deaminating)
   D-alanine + ETR-Quinones + H2O -> ammonium + ETR-Quinols + pyruvate  (cytosol)
   Genes: g1490
Subsystem: L-alanine degradation I

1. cytochrome bd-II terminal oxidase;cytochrome bd-I ubiquinol oxidase
   oxygen + 2 UQH2 -> 2 UQ + 2 H2O  (cytosol)
   Genes: g3707 or g3830 or g3829
Subsystem: pyruvate to cytochrome bd oxidase electron transfer;NADH to cytochrome bd oxidase electron transfer II;succinate to cytochrome bd oxidase electron transfer;NADH to cytochrome bd oxidase electron transfer I

1. 2-keto-3-methyl-valerate dehydrogenase;3-methyl-2-oxopentanoate dehydrogenase, EC 1.2.1.25
   (S)-3-methyl-2-oxopentanoate + CoA + NAD+ <-> 2-methylbutanoyl-CoA + CO2 + NADH  (cytosol)
   Genes: g2494 or g3033
Subsystem: L-isoleucine degradation I

1. 3-fumarylpyruvate hydrolase, EC 3.7.1.20
   3-fumarylpyruvate + H2O -> fumarate + H+ + pyruvate  (cytosol)
   Genes: g1252
Subsystem: gentisate degradation I;5-nitroanthranilate degradation

1. factor-independent urate hydroxylase
   A(H2) + oxygen + urate -> (S)-5-hydroxyisourate + an oxidized electron carrier + H2O  (cytosol)
   Genes: g3353 or g1096
Subsystem: urate conversion to allantoin III

1. succinate dehydrogenase (ubiquinone);succinate:quinone oxidoreductase;succinate-ubiquinone reductase, EC 1.3.5.1
   succinate + UQ -> fumarate + UQH2  (cytosol)
   Genes: g3027 or g3030 or g3029
Subsystem: TCA cycle III (animals);aerobic respiration I (cytochrome c);aerobic respiration II (cytochrome c) (yeast);aerobic respiration III (alternative oxidase pathway);succinate to cytochrome bd oxidase electron transfer;succinate to cytochrome bo oxidase electron transfer

1. tryptophanmdashpyruvate aminotransferase;L-tryptophan:pyruvate aminotransferase, EC 2.6.1.99
   pyruvate + L-tryptophan <-> (indol-3-yl)pyruvate + L-alanine  (cytosol)
   Genes: g1277 or g2636
Subsystem: indolmycin biosynthesis;indole-3-acetate biosynthesis I

1. glucose dehydrogenase;D-glucose dehydrogenase, EC 1.1.5.2
   D-Glucose + UQ -> D-glucono-1,5-lactone + UQH2  (cytosol)
   Genes: g2799
Subsystem: glucose and glucose-1-phosphate degradation;glucose degradation (oxidative);L-ascorbate biosynthesis VI (engineered pathway)

1. ribose-5-phosphate isomerase;ribose-5-phosphate isomerase A;ribose 5-phosphate isomerase, EC 5.3.1.6
   ribose-5-phosphate <-> D-ribulose 5-phosphate  (cytosol)
   Genes: g1947
Subsystem: Bifidobacterium shunt;Calvin-Benson-Bassham cycle;Rubisco shunt;pentose phosphate pathway (non-oxidative branch);formaldehyde assimilation III (dihydroxyacetone cycle);formaldehyde assimilation II (assimilatory RuMP Cycle)

1. ubiquinol:nitrate oxidoreductase, EC 1.7.5.1
   nitrate + UQH2 -> nitrite + UQ + H2O  (cytosol)
   Genes: g0148
Subsystem: nitrate reduction VIIIb (dissimilatory)

1. glyphosate oxidase, EC 1.4.3.19
   glyphosate + oxygen + H2O -> (aminomethyl)phosphonate + glyoxylate + hydrogen peroxide  (cytosol)
   Genes: g1293
Subsystem: glyphosate degradation II

1. glyphosate oxidoreductase, EC 1.5.3.23
   2 glyphosate + oxygen -> 2 (aminomethyl)phosphonate + 2 glyoxylate  (cytosol)
   Genes: g2263
Subsystem: glyphosate degradation I

1. L-proline betaine N-demethylase
   L-proline betaine + NADH-P-OR-NOP + oxygen + H+ -> N-methyl-L-proline + formaldehyde + NAD(P)+ + H2O  (cytosol)
   Genes: g2356 or g2355
2. N-methy-L-proline N-demethylase;N-methyl-L-proline N-demethylase
   N-methyl-L-proline + oxygen + H2O -> formaldehyde + hydrogen peroxide + L-proline  (cytosol)
   Genes: g2345
Subsystem: proline betaine degradation

1. adenosyl-cobyrate synthase;adenosyl-cobyric acid synthase, EC 6.3.5.10
   4 ATP + adenosyl-cob(III)yrinate a,c-diamide + 4 L-glutamine + 4 H2O -> 4 ADP + adenosylcobyrate + 4 L-glutamate + 4 H+ + 4 phosphate  (cytosol)
   Genes: g3523
Subsystem: adenosylcobinamide-GDP biosynthesis from cobyrinate a,c-diamide

1. D-xylonate dehydratase, EC 4.2.1.82
   D-xylonate -> 2-dehydro-3-deoxy-D-arabinonate + H2O  (cytosol)
   Genes: g0129
Subsystem: D-xylose degradation III;D-xylose degradation V;D-xylose degradation IV;ethylene glycol biosynthesis (engineered)

1. 5-aminovalerate aminotransferase;5-aminovalerate transaminase, EC 2.6.1.48
   2-oxoglutarate + 5-aminopentanoate <-> glutarate semialdehyde + L-glutamate  (cytosol)
   Genes: g0505 or g2668
Subsystem: L-lysine degradation X;L-lysine degradation IV;L-lysine degradation III

1. (S)-ureidoglycine aminohydrolase, EC 3.5.3.26
   (S)-ureidoglycine + H2O -> ammonium + (S)-ureidoglycolate  (cytosol)
   Genes: g1090
Subsystem: allantoin degradation to ureidoglycolate II (ammonia producing);allantoin degradation to glyoxylate II

1. ureidoglycolate urea-lyase;ureidoglycolate lyase, EC 4.3.2.3
   (S)-ureidoglycolate -> glyoxylate + urea  (cytosol)
   Genes: g1089
Subsystem: allantoin degradation to glyoxylate III;allantoin degradation to glyoxylate I

1. urease, EC 3.5.1.5
   2 H+ + urea + H2O <-> 2 ammonium + CO2  (cytosol)
   Genes: g1698 or g1696 or g1697
Subsystem: urea degradation II

1. acyl-CoA synthetase;short chain fatty acid CoA ligase;octanoyl-CoA synthetase, EC 6.2.1.3
   ATP + CoA + octanoate -> AMP + octanoyl-CoA + diphosphate  (cytosol)
   Genes: g3299
Subsystem: 6-gingerol analog biosynthesis (engineered);octane oxidation

1. UDP-N-acetylmuramoyl-L-alanyl-D-glutamatemdash2,6-diaminopimelate ligase;UDP-N-acetylmuramoyl-L-alanyl-D-glutamate--2,6-diaminopimelate ligase, EC 6.3.2.13
   ATP + meso-diaminopimelate + UDP-N-acetyl-alpha-D-muramoyl-L-alanyl-D-glutamate -> ADP + H+ + phosphate + UDP-N-acetyl-alpha-D-muramoyl-L-alanyl-gamma-D-glutamyl-meso-2,6-diaminopimelate  (cytosol)
   Genes: g0360
2. D-alanyl-D-alanine-adding enzyme;UDP-N-acetylmuramoyl-tripeptide--D-alanyl-D-alanine ligase, EC 6.3.2.10
   ATP + D-alanyl-D-alanine + UDP-N-acetyl-alpha-D-muramoyl-L-alanyl-gamma-D-glutamyl-meso-2,6-diaminopimelate -> ADP + UDP-N-acetyl-alpha-D-muramoyl-L-alanyl-gamma-D-glutamyl-meso-2,6-diaminopimeloyl-D-alanyl-D-alanine + H+ + phosphate  (cytosol)
   Genes: g0359 or g0673
Subsystem: UDP-N-acetylmuramoyl-pentapeptide biosynthesis III (meso-diaminopimelate containing);UDP-N-acetylmuramoyl-pentapeptide biosynthesis I (meso-diaminopimelate containing)

1. acireductone dioxygenase [nickel(II)-requiring];1,2-dihydroxy-5-(methylthio)pent-1-en-3-one:oxygen oxidoreductase (formate- and CO-forming), EC 1.13.11.53
   1,2-dihydroxy-5-(methylsulfanyl)pent-1-en-3-one + oxygen -> carbon monoxide + 3-(methylsulfanyl)propanoate + formate + H+  (cytosol)
   Genes: g1395
Subsystem: 3-methylthiopropanoate biosynthesis

1. 3-keto-5-aminohexanoate cleavage enzyme;3-keto,5-aminohexanoate cleavage enzyme, EC 2.3.1.247
   acetyl-CoA + (S)-5-amino-3-oxohexanoate <-> acetoacetate + (S)-3-aminobutanoyl-CoA  (cytosol)
   Genes: g0483
Subsystem: L-lysine fermentation to acetate and butanoate

1. isopropanol dehydrogenase;propan-2-ol dehydrogenase
   propan-2-ol + NAD+ <-> acetone + NADH + H+  (cytosol)
   Genes: g1068 or g2914 or g2351
Subsystem: propane degradation II;propane degradation I

1. diaminobutanoate acetyltransferase, EC 2.3.1.178
   acetyl-CoA + L-2,4-diaminobutanoate <-> CoA + (2S)-4-acetamido-2-aminobutanoate + H+  (cytosol)
   Genes: g3874
2. ectoine synthase, EC 4.2.1.108
   (2S)-4-acetamido-2-aminobutanoate -> ectoine + H2O  (cytosol)
   Genes: g3872
Subsystem: ectoine biosynthesis

1. diaminobutyrate aminotransferase;L-2,4-diaminobutyrate:2-ketoglutarate 4-aminotransferase;diaminobutyrate--2-oxoglutarate transaminase;diaminobutyratemdash2-oxoglutarate transaminase;diaminobutyrate-2-oxoglutarate transaminase;L-2,4-diaminobutyrate aminotransferase, EC 2.6.1.76
   2-oxoglutarate + L-2,4-diaminobutanoate <-> L-glutamate + L-aspartate 4-semialdehyde  (cytosol)
   Genes: g3873
Subsystem: rhizobactin 1021 biosynthesis;baumannoferrin biosynthesis;ectoine degradation;norspermidine biosynthesis;pyoverdine I biosynthesis;ectoine biosynthesis

1. (R)-2-methylmalate hydro-lyase (2-methylmaleate-forming), EC 4.2.1.35
   (R)-citramalate <-> citraconate + H2O  (cytosol)
   Genes: g3630
Subsystem: 2,5-xylenol and 3,5-xylenol degradation;L-isoleucine biosynthesis II

1. quercetin 2,3-dioxygenase, EC 1.13.11.24
   quercetin + oxygen -> 2-protocatechuoylphloroglucinolcarboxylate + carbon monoxide  (cytosol)
   Genes: g1731
Subsystem: rutin degradation

1. pyruvate carboxylase, EC 6.4.1.1
   ATP + hydrogencarbonate + pyruvate -> ADP + oxaloacetate + H+ + phosphate  (cytosol)
   Genes: g2704
Subsystem: gluconeogenesis II (Methanobacterium thermoautotrophicum);incomplete reductive TCA cycle;gluconeogenesis III;Methanobacterium thermoautotrophicum biosynthetic metabolism

1. pyrroline-5-carboxylate reductase;PCA reductase, EC 1.5.1.2
   (S)-1-pyrroline-5-carboxylate + NADH-P-OR-NOP + 2 H+ -> NAD(P)+ + L-proline  (cytosol)
   Genes: g2318
Subsystem: L-ornithine degradation II (Stickland reaction);L-proline biosynthesis III;L-proline biosynthesis I;L-arginine degradation VI (arginase 2 pathway);L-proline biosynthesis II (from arginine)

1. phosphomethylpyrimidine synthase, EC 4.1.99.17
   5-amino-1-(5-phospho-beta-D-ribosyl)imidazole + S-Adenosyl-L-methionine -> 4-amino-2-methyl-5-(phosphooxymethyl)pyrimidine + carbon monoxide + 5'-deoxyadenosine + formate + L-methionine + 3 H+  (cytosol)
   Genes: g2916
Subsystem: 4-amino-2-methyl-5-diphosphomethylpyrimidine biosynthesis

1. ribose-phosphate pyrophosphokinase;ribose-phosphate diphosphokinase, EC 2.7.6.1
   ATP + ribose-5-phosphate <-> AMP + H+ + 5-phospho-alpha-D-ribose 1-diphosphate  (cytosol)
   Genes: g3159
Subsystem: PRPP biosynthesis

1. protoporphyrinogen oxidase;protoporphyrinogen IX oxidase, EC 1.3.3.4
   3 oxygen + protoporphyrinogen IX -> 3 hydrogen peroxide + protoporphyrin IX  (cytosol)
   Genes: g1906
Subsystem: 3,8-divinyl-chlorophyllide a biosynthesis I (aerobic, light-dependent);3,8-divinyl-chlorophyllide a biosynthesis III (aerobic, light independent);superpathway of heme b biosynthesis from uroporphyrinogen-III;heme b biosynthesis I (aerobic)

1. propionyl-CoA synthetase;propanoate:CoA ligase (AMP-forming);propionate-CoA ligase, EC 6.2.1.17
   ATP + CoA + propanoate -> AMP + diphosphate + propanoyl-CoA  (cytosol)
   Genes: g3782 or g1128
Subsystem: 2-methylcitrate cycle II;L-isoleucine biosynthesis IV;2-methylcitrate cycle I;beta-alanine biosynthesis II

1. acyl-CoA thioesterase, EC 3.1.2.2
   Saturated-Fatty-Acyl-CoA + H2O -> CoA + CPD66-39 + H+  (cytosol)
   Genes: g0656
Subsystem: acyl-CoA hydrolysis

1. proline racemase, EC 5.1.1.4
   L-proline <-> D-proline  (cytosol)
   Genes: g0813
Subsystem: L-ornithine degradation II (Stickland reaction)

1. TMP diphosphorylase;thiamine-phosphate diphosphorylase;thiamine monophosphate pyrophosphorylase;thiamine phosphate synthase, EC 2.5.1.3
   4-amino-2-methyl-5-(diphosphooxymethyl)pyrimidine + H+ + 4-methyl-5-(2-phosphooxyethyl)thiazole -> diphosphate + thiamine phosphate  (cytosol)
   Genes: g2152 or g1907
Subsystem: thiamine salvage IV (yeast);thiamine formation from pyrithiamine and oxythiamine (yeast);thiamine diphosphate biosynthesis IV (eukaryotes);thiamine salvage II

1. phosphodeoxyribomutase;alpha-D-ribose 1,5-phosphomutase, EC 5.4.2.7
   alpha-D-ribose-1-phosphate <-> ribose-5-phosphate  (cytosol)
   Genes: g2889
Subsystem: purine ribonucleosides degradation

1. tagatose-1,6-bisphosphate aldolase;D-tagatose-1,6-bisphosphate aldolase;D-tagatose-1,6-diphosphate aldolase, EC 4.1.2.40
   D-tagatofuranose 1,6-bisphosphate -> glycerone phosphate + D-glyceraldehyde 3-phosphate  (cytosol)
   Genes: g1977
Subsystem: galactitol degradation;lactose and galactose degradation I;N-acetyl-D-galactosamine degradation;D-galactosamine and N-acetyl-D-galactosamine degradation

1. phosphonoacetaldehyde hydrolase, EC 3.11.1.1
   phosphonoacetaldehyde + H2O <-> acetaldehyde + H+ + phosphate  (cytosol)
   Genes: g1518
Subsystem: 2-aminoethylphosphonate degradation I

1. sulfate adenylyltransferase;ATP sulfurylase, EC 2.7.7.4
   ATP + H+ + sulfate <-> adenosine 5'-phosphosulfate + diphosphate  (cytosol)
   Genes: g0468 or g0550 or g0469 or g0551
Subsystem: dissimilatory sulfate reduction II (to thiosulfate);dissimilatory sulfate reduction I (to hydrogen sufide));assimilatory sulfate reduction III;assimilatory sulfate reduction II;sulfate activation for sulfonation;sulfite oxidation III

1. phosphotransbutyrylase, EC 2.3.1.19
   butanoyl-CoA + phosphate <-> butanoyl phosphate + CoA  (cytosol)
   Genes: g0105
Subsystem: pyruvate fermentation to butanoate

1. CDP-diacylglycerol glycerol-3-phosphate 3-phosphatidyltransferase;phosphatidylglycerophosphate synthase;CDP-diacylglycerol--glycerol-3-phosphate 3-phosphatidyltransferase;phosphatidylglycerolphosphate synthase, EC 2.7.8.5
   CDP-DAG + sn-glycerol 3-phosphate -> CMP + 1-(3-sn-phosphatidyl)-sn-glycerol 3-phosphate + H+  (cytosol)
   Genes: g3241
2. phosphatidylglycerophosphatase;phosphatidylglycerolphosphate phosphatase, EC 3.1.3.27
   1-(3-sn-phosphatidyl)-sn-glycerol 3-phosphate + H2O -> L-1-PHOSPHATIDYL-GLYCEROL + phosphate  (cytosol)
   Genes: g0628
Subsystem: type I lipoteichoic acid biosynthesis (S. aureus);cardiolipin biosynthesis II;cardiolipin biosynthesis III;phosphatidylglycerol biosynthesis I (plastidic);phosphatidylglycerol biosynthesis II (non-plastidic);cardiolipin biosynthesis I

1. phospho-N-acetylmuramoyl-pentapeptide-transferase, EC 2.7.8.13
   UDP-N-acetyl-alpha-D-muramoyl-L-alanyl-gamma-D-glutamyl-meso-2,6-diaminopimeloyl-D-alanyl-D-alanine + di-trans,octa-cis-undecaprenyl phosphate -> undecaprenyldiphospho-N-acetylmuramoyl-L-alanyl-gamma-D-glutamyl-meso-2,6-diaminopimeloyl-D-alanyl-D-alanine + UMP  (cytosol)
   Genes: g0358
2. N-acetylglucosaminyl transferase, EC 2.4.1.227
   undecaprenyldiphospho-N-acetylmuramoyl-L-alanyl-gamma-D-glutamyl-meso-2,6-diaminopimeloyl-D-alanyl-D-alanine + UDP-N-acetyl-alpha-D-glucosamine <-> ditrans,octacis-undecaprenyldiphospho-[(N-acetyl-beta-D-glucosaminyl)-(1,4)-]-N-acetyl-alpha-D-muramoyl-L-alanyl-gamma-D-glutamyl-meso-2,6-diaminopimeloyl-D-alanyl-D-alanine + H+ + UDP  (cytosol)
   Genes: g0355
Subsystem: peptidoglycan biosynthesis I (meso-diaminopimelate containing)

1. phosphoenolpyruvate carboxylase, EC 4.1.1.31
   hydrogencarbonate + phosphoenolpyruvate -> oxaloacetate + phosphate  (cytosol)
   Genes: g0270
Subsystem: C4 photosynthetic carbon assimilation cycle, PEPCK type;C4 photosynthetic carbon assimilation cycle, NADP-ME type;C4 photosynthetic carbon assimilation cycle, NAD-ME type;formaldehyde assimilation I (serine pathway);gluconeogenesis II (Methanobacterium thermoautotrophicum);partial TCA cycle (obligate autotrophs);reductive TCA cycle I;ethylene biosynthesis V (engineered);Methanobacterium thermoautotrophicum biosynthetic metabolism;CO2 fixation into oxaloacetate (anaplerotic);L-glutamine biosynthesis III;mixed acid fermentation

1. pentachlorophenol hydroxylase, EC 1.14.13.50
   NADPH + oxygen + pentachlorophenol + H+ -> chloride + 2,3,5,6-tetrachloro-1,4-benzoquinone + NADP+ + H2O  (cytosol)
   Genes: g1647
Subsystem: pentachlorophenol degradation

1. lyngbyatoxin A monooxygenase
   lyngbyatoxin A + NADPH + oxygen + H+ -> lyngbyatoxin C + NADP+ + H2O  (cytosol)
   Genes: g2512
2. lyngbyatoxin A monooxygenase
   lyngbyatoxin A + NADPH + oxygen + H+ -> lyngbyatoxin B + NADP+ + H2O  (cytosol)
   Genes: g2512
Subsystem: lyngbyatoxin biosynthesis

1. ornithine aminotransferase;ornithine delta-transaminase;ornithine delta-aminotransferase;ornithine-delta-aminotransferase, EC 2.6.1.13
   2-oxoglutarate + L-ornithine <-> L-glutamate + L-glutamate-5-semialdehyde  (cytosol)
   Genes: g0851
Subsystem: L-ornithine degradation II (Stickland reaction);L-Ndelta-acetylornithine biosynthesis;L-proline biosynthesis III;L-citrulline biosynthesis;L-ornithine biosynthesis II;L-arginine degradation I (arginase pathway);L-arginine degradation VI (arginase 2 pathway);L-proline biosynthesis II (from arginine)

1. sarcosine oxidase, EC 1.5.3.1
   oxygen + sarcosine + H2O -> formaldehyde + glycine + hydrogen peroxide  (cytosol)
   Genes: g2362 or g2360 or g2363
Subsystem: glycine betaine degradation I;creatinine degradation I;creatinine degradation II

1. cis-vaccenate 11-methyltransferase
   S-Adenosyl-L-methionine + Vaccenoyl-Lipid -> S-adenosyl-L-homocysteine + E-11-methyl-12-octadec-12-enoate-lipid + H+  (cytosol)
   Genes: g2081
2. (E)-11-methyl-12-octadec-12-enoate hydroxylase/cyclase
   an oxidized electron carrier + E-11-methyl-12-octadec-12-enoate-lipid + oxygen -> A(H2) + H2O + a [glycerolipid]-10,13-epoxy-11-methyl-octadecadienoate  (cytosol)
   Genes: g2083
Subsystem: 10,13-epoxy-11-methyl-octadecadienoate biosynthesis

1. 2-oxo-6-methylthiohexanoate aminotransferase
   Amino-Acids-20 + 6-(methylsulfanyl)-2-oxohexanoate <-> 2-Oxo-carboxylates + L-dihomomethionine  (cytosol)
   Genes: g2530
Subsystem: aliphatic glucosinolate biosynthesis, side chain elongation cycle

1. caffealdehyde 2,3-ring cleavage dioxygenase
   caffealdehyde + oxygen -> (2E,4Z,6E)-5-formyl-2-hydroxy-8-oxoocta-2,4,6-trienoate + H+  (cytosol)
   Genes: g2149
2. caffealdehyde 4,5-ring cleavage dioxygenase
   caffealdehyde + oxygen -> (2E,4Z,5E)-2-hydroxy-7-oxo-(2-oxoethylidene)hepta-2,5-dienoate + H+  (cytosol)
   Genes: g2149
Subsystem: arabidopyrone biosynthesis

1. UDP-N-acetylglucosamine pyrophosphorylase;N-acetylglucosamine-1-phosphate uridylyltransferase;N-acetylglucosamine-1-phosphate uridyltransferase;UDP-N-acetylglucosamine diphosphorylase, EC 2.7.7.23
   N-acetyl-alpha-D-glucosamine 1-phosphate + H+ + UTP -> diphosphate + UDP-N-acetyl-alpha-D-glucosamine  (cytosol)
   Genes: g1881
Subsystem: UDP-N-acetyl-D-glucosamine biosynthesis II;anhydromuropeptides recycling I;UDP-N-acetyl-D-galactosamine biosynthesis II;UDP-N-acetyl-D-glucosamine biosynthesis I

1. 8-amino-3,8-dideoxy-D-manno-octulosonate kinase, EC 2.7.1.166
   ATP + alpha-Kdo8N-(2rarr6)-lipid IVA -> ADP + 4-O-phospho-alpha-Kdo8N-(2rarr6)-lipid IVA + H+  (cytosol)
   Genes: g1943
Subsystem: Kdo8N transfer to lipid IVA

1. myo-inositol 2-dehydrogenase, EC 1.1.1.18
   myo-inositol + NAD+ <-> scyllo-inosose + NADH + H+  (cytosol)
   Genes: g1514
Subsystem: streptomycin biosynthesis;myo-inositol degradation II;myo-, chiro- and scyllo-inositol degradation;myo-inositol degradation I

1. L-galactose-1-phosphate phosphatase;L-galactose 1-phosphate phosphatase, EC 3.1.3.93
   beta-L-galactose 1-phosphate + H2O -> L-Galactose + phosphate  (cytosol)
   Genes: g0021
Subsystem: L-ascorbate biosynthesis I (L-galactose pathway)

1. succinyl-CoA:acetoacetate CoA-transferase, EC 2.8.3.5
   acetoacetate + succinyl-CoA <-> acetoacetyl-CoA + succinate  (cytosol)
   Genes: g3926 or g3925
Subsystem: ketolysis;TCA cycle VIII (helicobacter)

1. homocysteine S-methyltransferase;S-methylmethionine homocysteine methyltransferase;S-methyl-L-methionine:homocysteine S-methyltransferase;S-methylmethionine:homocysteine S-methyltransferase, EC 2.1.1.10
   S-methyl-L-methionine + L-homocysteine -> 2 L-methionine + H+  (cytosol)
   Genes: g0770 or g0769
Subsystem: L-methionine salvage from L-homocysteine;S-methyl-L-methionine cycle

1. 3-methylglutaconyl-CoA hydratase;methylglutaconyl-CoA hydratase, mitochondrial, EC 4.2.1.18
   (S)-3-hydroxy-3-methylglutaryl-CoA <-> 3-methylglutaconyl-CoA + H2O  (cytosol)
   Genes: g0254
Subsystem: ferrichrome A biosynthesis;L-leucine degradation I

1. 2-(4-hydroxybenzyl)-malate synthase
   acetyl-CoA + 3-(4-hydroxyphenyl)pyruvate + H2O -> CoA + 2-(4-hydroxybenzyl)-malate + H+  (cytosol)
   Genes: g1012 or g0444
Subsystem: 3-hydroxy-L-homotyrosine biosynthesis

1. phosphomannose isomerase;mannose-6-phosphate isomerase, EC 5.3.1.8
   D-mannose-6-phosphate <-> beta-D-fructofuranose 6-phosphate  (cytosol)
   Genes: g2954
Subsystem: GDP-mannose biosynthesis;beta-(1,4)-mannan degradation;L-ascorbate biosynthesis I (L-galactose pathway);mannitol biosynthesis;1,5-anhydrofructose degradation;beta-1,4-D-mannosyl-N-acetyl-D-glucosamine degradation;D-mannose degradation;mannitol degradation II

1. bis(molybdenum cofactor) synthase
   molybdopterin + MoO2-molybdopterin cofactor + H+ -> bis(molybdenum cofactor) + H2O  (cytosol)
   Genes: g1427
2. bis(molybdenum cofactor) guanylyltransferase, EC 2.7.7.77
   bis(molybdenum cofactor) + 2 GTP + 2 H+ -> bis(guanylyl molybdopterin) cofactor + 2 diphosphate  (cytosol)
   Genes: g1427
Subsystem: bis(guanylyl molybdenum cofactor) biosynthesis

1. malate dehydrogenase;malate dehydrogenase (NAD-linked);malate dehydrogenase (NAD), EC 1.1.1.37
   (S)-malate + NAD+ <-> NADH + oxaloacetate + H+  (cytosol)
   Genes: g0610
Subsystem: C4 photosynthetic carbon assimilation cycle, NAD-ME type;TCA cycle V (2-oxoglutarate:ferredoxin oxidoreductase);formaldehyde assimilation I (serine pathway);methylaspartate cycle;gluconeogenesis I;superpathway of glyoxylate cycle and fatty acid degradation;TCA cycle II (plants and fungi);TCA cycle I (prokaryotic);TCA cycle III (animals);anaerobic energy metabolism (invertebrates, cytosol);partial TCA cycle (obligate autotrophs);TCA cycle IV (2-oxoglutarate decarboxylase);reductive TCA cycle II;incomplete reductive TCA cycle;reductive TCA cycle I;gluconeogenesis III;glyoxylate cycle;mixed acid fermentation;pyruvate fermentation to propanoate I;L-aspartate degradation II

1. lysine decarboxylase;L-lysine decarboxylase, EC 4.1.1.18
   L-lysine + H+ -> cadaverine + CO2  (cytosol)
   Genes: g1670
Subsystem: L-lysine degradation X;L-lysine degradation I;bisucaberin biosynthesis;desferrioxamine E biosynthesis;desferrioxamine B biosynthesis;lupanine biosynthesis;aminopropylcadaverine biosynthesis

1. 5-carboxymethylaminomethyluridineuridine-[tRNA] synthase;5-carboxymethylaminomethyluridine-tRNA synthase
   an oxidized electron carrier + glycine + GTP + 5-10-Methylenetetrahydrofolate + H2O + a tRNA uridine34 -> 7,8-dihydrofolate monoglutamate + A(H2) + GDP + 2 H+ + phosphate + 5-carbo-me-ami-me-ur-34-tRNALeu  (cytosol)
   Genes: g1898
Subsystem: tRNA-uridine 2-thiolation (yeast mitochondria)

1. 5,10-methylenetetrahydrofolate reductase;methylene tetrahydrofolate reductase
   5-10-Methylenetetrahydrofolate + NADH + H+ -> 5-Methyltetrahydrofolate + NAD+  (cytosol)
   Genes: g1988 or g2505
Subsystem: N10-formyl-tetrahydrofolate biosynthesis;reductive acetyl coenzyme A pathway I (homoacetogenic bacteria);folate transformations I;folate transformations II

1. methenyltetrahydrofolate synthetase;5-formyltetrahydrofolate cycloligase;5,10-methenyltetrahydrofolate synthetase;5-formyltetrahydrofolate cyclo-ligase
   5-Formyltetrahydrofolate + ATP -> 5-10-Methenyltetrahydrofolate + ADP + phosphate  (cytosol)
   Genes: g1951
Subsystem: N10-formyl-tetrahydrofolate biosynthesis;folate transformations I;folate transformations II

1. gcv system;glycine decarboxylase;glycine cleavage complex
   glycine + NAD+ + Tetrahydrofolate <-> ammonium + CO2 + 5-10-Methylenetetrahydrofolate + NADH  (cytosol)
   Genes: g3930 or g3933
Subsystem: photorespiration;N10-formyl-tetrahydrofolate biosynthesis;folate transformations I;folate transformations II

1. cob(I)alamin-dependent methionine synthase
   5-Methyltetrahydrofolate + L-homocysteine -> L-methionine + Tetrahydrofolate  (cytosol)
   Genes: g3853
Subsystem: L-methionine biosynthesis IV (archaea);L-methionine biosynthesis I;L-methionine biosynthesis III;N10-formyl-tetrahydrofolate biosynthesis;folate transformations I;folate transformations II;L-methionine salvage from L-homocysteine

1. dihydrofolate reductase
   7,8-dihydrofolate monoglutamate + NADPH + H+ -> NADP+ + Tetrahydrofolate  (cytosol)
   Genes: g0597
Subsystem: N10-formyl-tetrahydrofolate biosynthesis;tetrahydrofolate biosynthesis;folate transformations II

1. dimethylsulfoniopropionate demethylase
   dimethylsulfoniopropanoate + Tetrahydrofolate -> 5-Methyltetrahydrofolate + 3-(methylsulfanyl)propanoate + H+  (cytosol)
   Genes: g2503
Subsystem: dimethylsulfoniopropanoate degradation III (demethylation)

1. 3-methyl-2-oxobutanoate hydroxymethyltransferase;ketopantoate hydroxymethyltransferase
   3-methyl-2-oxobutanoate + 5-10-Methylenetetrahydrofolate + H2O <-> 2-dehydropantoate + Tetrahydrofolate  (cytosol)
   Genes: g2302
Subsystem: phosphopantothenate biosynthesis I

1. lipoyl synthase, EC 2.8.1.8
   Fe4S4-Cluster-Protein + Octanoylated-domains + 6 H+ + 2 Reduced-ferredoxins + 2 S-Adenosyl-L-methionine -> 2 5'-deoxyadenosine + (R)-N(6)-dihydrolipoyl-L-lysine residue + 4 Fe2+ + 2 hydrogen sulfide + Iron-Sulfur-Cluster-Scaffold-Proteins + 2 L-methionine + 2 Oxidized-ferredoxins  (cytosol)
   Genes: g3568
Subsystem: lipoate biosynthesis and incorporation I;lipoate biosynthesis and incorporation III (Bacillus);lipoate biosynthesis and incorporation II

1. Glucose transport via diffusion (extracellular to periplasm)
   D-Glucose [extracellular space] -> D-Glucose [cytosol]
Subsystem: Transport, Outer Membrane